Peptidoglycan biosynthesis in Pseudomonas putida KT2440
Subsystem of RA1 (SystemsBioinformatics/pub-data), a genome-scale metabolic model of Pseudomonas putida KT2440. It holds 6 reactions and 4 genes.

reaction | equation | compartment | EC | gene rule | PMID
R04573: UDP-N-acetylmuramoyl-L-alanyl-D-glutamyl-L-lysine:alanyl-D-alanine ligase (ADP-forming) | ATP + D-Alanyl-D-alanine + UDP-N-acetylmuramoyl-L-alanyl-gamma-D-glutamyl-L-lysine <-> ADP + Orthophosphate + UDPMurNAc(oyl-L-Ala-D-gamma-Glu-L-Lys-D-Ala-D-Ala) | system | 6.3.2.10 | PP_1333 | -
R05629: UDPMurAc(oyl-L-Ala-D-gamma-Glu-L-Lys-D-Ala-D-Ala):undecaprenyl-phosphate phospho-N-acetylmuramoyl-pentapeptide-transferase | UDPMurNAc(oyl-L-Ala-D-gamma-Glu-L-Lys-D-Ala-D-Ala) + di-trans,poly-cis-Undecaprenyl phosphate <-> UMP + MurAc(oyl-L-Ala-D-gamma-Glu-L-Lys-D-Ala-D-Ala)-diphospho-undecaprenol | system | 2.7.8.13 | PP_1334 | -
R05662: UDP-N-acetyl-D-glucosamine:N-acetyl-alpha-D-muramyl(oyl-L-Ala-gamma-D-Glu-L-Lys-D-Ala-D-Ala)-diphosphoundecaprenol 4-beta-N-acetylglucosaminlytransferase | UDP-N-acetyl-alpha-D-glucosamine + MurAc(oyl-L-Ala-D-gamma-Glu-L-Lys-D-Ala-D-Ala)-diphospho-undecaprenol <-> UDP + Undecaprenyl-diphospho-N-acetylmuramoyl-(N-acetylglucosamine)-L-alanyl-gamma-D-glutamyl-L-lysyl-D-alanyl-D-alanine | system | 2.4.1.227 | PP_1337 | -
R05627: undecaprenyl-diphosphate phosphohydrolase | H2O + di-trans,poly-cis-Undecaprenyl diphosphate -> Orthophosphate + di-trans,poly-cis-Undecaprenyl phosphate | system | 3.6.1.27 | PP_2862 | -
R05630: UDP-N-acetylmuramoyl-L-alanyl-gamma-D-glutamyl-meso-2,6-diaminopimeloyl-D-alanyl-D-alanine:undecaprenyl-phosphate phospho-N-acetylmuramoyl-pentapeptide-transferase | UDP-N-acetylmuramoyl-L-alanyl-D-glutamyl-6-carboxy-L-lysyl-D-alanyl-D-alanine + di-trans,poly-cis-Undecaprenyl phosphate -> UMP + Undecaprenyl-diphospho-N-acetylmuramoyl-L-alanyl-D-glutamyl-meso-2,6-diaminopimeloyl-D-alanyl-D-alanine | system | 2.7.8.13 | PP_1334 | -
R05032: UDP-N-acetyl-D-glucosamine:undecaprenyl-diphospho-N-acetylmuramoyl-L-alanyl-gamma-D-glutamyl-meso-2,6-diaminopimeloyl-D-alanyl-D-alanine 4-beta-N-acetylglucosaminlytransferase | UDP-N-acetyl-alpha-D-glucosamine + Undecaprenyl-diphospho-N-acetylmuramoyl-L-alanyl-D-glutamyl-meso-2,6-diaminopimeloyl-D-alanyl-D-alanine -> UDP + Undecaprenyl-diphospho-N-acetylmuramoyl-(N-acetylglucosamine)-L-alanyl-D-glutamyl-meso-2,6-diaminopimeloyl-D-alanyl-D-alanine | system | 2.4.1.227 | PP_1337 | -